Alanine, aspartate and glutamate metabolism in Homo sapiens
Subsystem of blankName (saracardoso/Metabolic_Models), a genome-scale metabolic model of Homo sapiens. It holds 37 reactions and 37 genes.

1. MAR03822, EC 1.5.1.12
   1-pyrroline-5-carboxylate + 2 H2O + NAD+ -> glutamate + H+ + NADH  (mitochondria)
   Genes: ALDH4A1 Closed in the default model.

2. MAR03804, EC 1.4.1.3
   AKG + 2 H+ + NADPH + NH3 <-> glutamate + H2O + NADP+  (mitochondria)
   Genes: GLUD1 or GLUD2
   Evidence: PMID 11254391, 3377777

3. MAR03827, EC 2.6.1.1
   AKG + aspartate <-> glutamate + OAA  (mitochondria)
   Genes: GOT2
   Evidence: PMID 3207426, 7499788, 7719646

4. MAR04109, EC 2.6.1.2
   AKG + alanine <-> glutamate + pyruvate  (mitochondria)
   Genes: GPT2
   Evidence: PMID 15663181, 2088925, 454616

5. MAR04693, EC 2.6.1.19
   4-aminobutyrate + AKG <-> glutamate + succinate semialdehyde  (mitochondria)
   Genes: ABAT

6. MAR04287, EC 1.2.1.16
   H2O + NADP+ + succinate semialdehyde -> 2 H+ + NADPH + succinate  (mitochondria)
   Genes: LDHA
   Evidence: PMID 4066712, 7814412

7. MAR04285, EC 1.2.1.24, 1.2.1.16
   H2O + NAD+ + succinate semialdehyde -> 2 H+ + NADH + succinate  (mitochondria)
   Genes: ALDH5A1 or KIAA0319
   Evidence: PMID 3190233, 656447, 7616245, 7814412 Closed in the default model.

8. Formation of 4-Hydroxy-Butyrate, EC 2.3.1.9
   H+ + NADH + succinate semialdehyde -> NAD+ + 4-Hydroxy-Butyrate  (mitochondria)
   Evidence: PMID 9553943, 3126356

9. MAR04197, EC 2.6.1.15, 2.6.1.63
   glutamine + pyruvate -> 2-oxoglutaramate + alanine  (mitochondria)
   Genes: AADAT or KYAT3
   Evidence: PMID 12850267, 1296212, 3003500, 4762917, 4797019, 4822504, 5059882

10. MAR04115, EC 3.5.1.3
   2-oxoglutaramate + H2O -> AKG + H+ + NH3  (mitochondria)
   Genes: NIT2
   Evidence: PMID 3003502, 319948, 4436326, 5114531, 894284

11. MAR03802, EC 1.4.1.3
   AKG + 2 H+ + NADH + NH3 -> glutamate + H2O + NAD+  (mitochondria)
   Genes: GLUD1 or GLUD2
   Evidence: PMID 11254391, 3377777 Closed in the default model.

12. MAR03865, EC 2.6.1.1, 2.6.1.7
   3-sulfinoalanine + AKG + H+ -> 3-sulfinylpyruvic acid + glutamate  (mitochondria)
   Genes: GOT2

13. MAR06780, EC 2.6.1.5, 2.6.1.57, 2.6.1.1
   AKG + tyrosine -> 4-hydroxyphenylpyruvate + glutamate  (mitochondria)
   Genes: GOT2 or TAT

14. MAR03862, EC 3.4.19.5
   asparagine + H2O -> aspartate + H+ + NH3  (mitochondria)
   Genes: ASRGL1 or ASPG Closed in the default model.

15. MAR08626
   acetyl-CoA + aspartate -> CoA + H+ + N-acetyl-L-aspartate  (mitochondria)
   Genes: ASPNAT Closed in the default model.

16. MAR03870, EC 1.8.1.7
   GSSG + H+ + NADPH -> 2 GSH + NADP+  (mitochondria)
   Genes: GSR
   Evidence: PMID 10708558, 10781871, 1154381, 12821209, 237922, 3003504, 31912, 4380255, 6170346, 8981046, 9621574

17. MAR03873, EC 6.3.4.16
   2 ATP + CO2 + H2O + NH3 -> 2 ADP + carbamoyl-phosphate + 2 H+ + Pi  (mitochondria)
   Genes: CPS1
   Evidence: PMID 15897806, 175068, 2893372, 3886433, 4347313, 7248316 Closed in the default model.

18. MAR08654, EC 6.3.4.16
   2 ATP + HCO3- + NH3 -> 2 ADP + carbamoyl-phosphate + H+ + Pi  (mitochondria)
   Genes: CPS1 Closed in the default model.

19. MAR03892, EC 3.5.1.2, 3.5.1.38
   glutamine + H2O -> glutamate + H+ + NH3  (mitochondria)
   Genes: GLS
   Evidence: PMID 11015561, 11130979, 17267261, 6704422

20. MAR04118, EC 1.8.1.7
   GSSG + H+ + NADPH -> 2 GSH + NADP+  (cytosol)
   Genes: GSR
   Evidence: PMID 10708558, 10781871, 1154381, 12821209, 237922, 3003504, 31912, 4380255, 6170346, 8981046, 9621574

21. MAR06969, EC 3.5.1.15
   H2O + N-acetyl-L-asparagine -> acetate + asparagine  (cytosol)
   Genes: ASPA or ACY3
   Evidence: PMID 10837925, 8252036 Closed in the default model.

22. MAR04172, EC 3.5.1.1, 3.5.1.38
   asparagine + H2O -> aspartate + H+ + NH3  (cytosol)
   Genes: ASRGL1 or ASPG
   Evidence: PMID 4311065, 4894450 Closed in the default model.

23. MAR03811, EC 6.3.4.5
   aspartate + ATP + citrulline -> AMP + argininosuccinate + H+ + PPi  (cytosol)
   Genes: ASS1
   Evidence: PMID 12055339, 518841, 6194510, 650761, 652976, 7776957 Closed in the default model.

24. MAR03813, EC 4.3.2.1
   arginine + fumarate <-> argininosuccinate  (cytosol)
   Genes: ASL or CRCP
   Evidence: PMID 11092456, 12055339

25. MAR03829, EC 2.6.1.1
   AKG + aspartate <-> glutamate + OAA  (cytosol)
   Genes: GOT1 or GOT1L1
   Evidence: PMID 3207426, 7499788, 7719646

26. MAR03890, EC 6.3.1.2
   ATP + glutamate + NH3 -> ADP + glutamine + Pi  (cytosol)
   Genes: GLUL or LGSN
   Evidence: PMID 11080211, 1356223, 14583610, 16213501, 7595668, 8838581, 9053810 Closed in the default model.

27. MAR09802, EC 3.5.1.2, 3.5.1.38
   glutamine + H2O -> glutamate + H+ + NH3  (cytosol)
   Genes: GLS2
   Evidence: PMID 11015561, 11130979, 17267261, 6704422 Closed in the default model.

28. MAR04690, EC 4.1.1.15
   glutamate + H+ -> 4-aminobutyrate + CO2  (cytosol)
   Genes: GAD1 or GAD2 Closed in the default model.

29. MAR06970, EC 2.6.1.2
   (S)-2-aminobutanoate + AKG <-> 2-oxobutyrate + glutamate  (cytosol)
   Genes: GPT
   Evidence: PMID 6820415

30. MAR03903, EC 6.3.5.4
   aspartate + ATP + glutamine + H2O -> AMP + asparagine + glutamate + H+ + PPi  (cytosol)
   Genes: ASNS
   Evidence: PMID 4216348

31. MAR04196, EC 2.6.1.15, 2.6.1.63
   glutamine + pyruvate -> 2-oxoglutaramate + alanine  (cytosol)
   Genes: KYAT1
   Evidence: PMID 12850267, 1296212, 3003500, 4762917, 4797019, 4822504, 5059882

32. MAR04114, EC 3.5.1.3
   2-oxoglutaramate + H2O -> AKG + H+ + NH3  (cytosol)
   Genes: NIT2
   Evidence: PMID 3003502, 319948, 4436326, 5114531, 894284

33. MAR03899, EC 2.6.1.2
   AKG + alanine -> glutamate + pyruvate  (cytosol)
   Genes: GPT
   Evidence: PMID 15663181, 2088925, 454616 Closed in the default model.

34. MAR07642
   D-alanine <-> alanine  (cytosol)
   Genes: PLPBP

35. MAR03831, EC 4.3.1.1
   aspartate -> fumarate + H+ + NH3  (cytosol)
   Genes: FH

36. MAR07641, EC 1.4.3.1
   D-aspartate + H2O + O2 -> H+ + H2O2 + NH3 + OAA  (peroxisome)
   Genes: DDO

37. MAR08628, EC 3.5.1.15
   H2O + N-acetyl-L-aspartate -> acetate + aspartate  (cytosol)
   Genes: ASPA or ACY3 Closed in the default model.

Genes: GLUD1, GLUD2, ASS1, ASL, CRCP, ALDH4A1, GOT2, GOT1, GOT1L1, FH, ASRGL1, ASPG, GSR, CPS1, GLUL, LGSN, GLS, GLS2, GPT, ASNS, GPT2, NIT2, KYAT1, AADAT, KYAT3, LDHA, GAD1, GAD2, ABAT, TAT, ASPA, ACY3, DDO, PLPBP, ASPNAT, ALDH5A1, KIAA0319